One subsystem of SRR9222496.asm1 (Gibbons-Lab/2021_microbiome_course_data), a genome-scale metabolic model of an organism or community that the file does not name: 3 reactions and 4 genes.
The model file names no subsystems; reactions are grouped by the subsystem or pathway that their identifiers have in BiGG, VMH, KEGG or MetaCyc, so a group may be only a fragment of its pathway.

- 2-(alpha-Hydroxyethyl)thiamine diphosphate + Pyruvate → (S)-2-Acetolactate + Thiamine diphosphate in the cytosol. Acetolactate synthase (step 2), encoded by k141_149_24 or k141_153_10 or k141_92_21.
- (S)-2-Aceto-2-hydroxybutanoate → (R)-3-Hydroxy-3-methyl-2-oxopentanoate in the cytosol. Ketol-acid reductoisomerase, encoded by k141_149_23.
- (R)-3-Hydroxy-3-methyl-2-oxopentanoate + H+ + Nicotinamide adenine dinucleotide phosphate - reduced → (R)-2,3-Dihydroxy-3-methylpentanoate + Nicotinamide adenine dinucleotide phosphate in the cytosol. Ketol-acid reductoisomerase, (R)-2,3-Dihydroxy-3-methylpentanoate forming, encoded by k141_149_23.

Genes: k141_149_24, k141_153_10, k141_92_21, k141_149_23

Subsystem: Amino acid metabolism: Valine, Leucine and Isoleucine biosynthesis